One subsystem of Core_model_1_0_0_alpha (Subasree514/Flux_Simulations), a genome-scale metabolic model of an organism or community that the file does not name: 11 reactions.

reaction | equation | compartment | EC | gene rule | PMID
ATPPHOSPHORIBOSYLTRANS-RXN:NIL | PRPP + ATP -> PPi + PHOSPHORIBOSYL-ATP | plastid | 2.4.2.17 | - | -
HISTPRATPHYD-RXN:Phosphoribosyl-ATP pyrophosphatase | H2O + PHOSPHORIBOSYL-ATP -> PPi + H+ + PHOSPHORIBOSYL-AMP | plastid | 3.6.1.31 | - | -
HISTCYCLOHYD-RXN:Phosphoribosyl-AMP cyclohydrolase | PHOSPHORIBOSYL-AMP + H2O -> PHOSPHORIBOSYL-FORMIMINO-AICAR-P | plastid | 3.5.4.19 | - | -
PRIBFAICARPISOM-RXN:N-(5'-phospho-D-ribosylformimino)-5-amino-1-(5''-phosphoribosyl)-4- imidazole carboxamide isomerase | PHOSPHORIBOSYL-FORMIMINO-AICAR-P -> PHOSPHORIBULOSYL-FORMIMINO-AICAR-P | plastid | 5.3.1.16 | - | -
GLUTAMIDOTRANS-RXN:NIL | PHOSPHORIBULOSYL-FORMIMINO-AICAR-P + L-Glutamine -> H+ + AICAR + D-ERYTHRO-IMIDAZOLE-GLYCEROL-P + L-Glutamate | plastid | 2.4.2.- | - | -
IMIDPHOSDEHYD-RXN:Imidazoleglycerol-phosphate dehydratase | D-ERYTHRO-IMIDAZOLE-GLYCEROL-P -> IMIDAZOLE-ACETOL-P + H2O | plastid | 4.2.1.19 | - | -
HISTAMINOTRANS-RXN:Histidinol-phosphate aminotransferase | L-Glutamate + IMIDAZOLE-ACETOL-P -> 2-KETOGLUTARATE + L-HISTIDINOL-P | plastid | 2.6.1.9 | - | -
HISTIDPHOS-RXN:Histidinol-phosphatase | L-HISTIDINOL-P + H2O -> L-Histidinol + Pi | plastid | 3.1.3.15 | - | -
HISTOLDEHYD-RXN:Histidinol dehydrogenase | NAD + L-Histidinol -> H+ + L-Histidinal + NADH | plastid | 1.1.1.23 | - | -
HISTALDEHYD-RXN:Histidinol dehydrogenase | H2O + L-Histidinal + NAD -> 2 H+ + NADH + L-Histidine | plastid | 1.1.1.23 | - | -
RXN-8001:NIL | H2O + 2 NAD + L-Histidinol -> 2 NADH + 3 H+ + L-Histidine | plastid | 1.1.1.23 | - | -

Subsystem: L-histidine biosynthesis